AGORA2 Bacillus cereus AH1134: Terpenoid backbone biosynthesis
Organism: Bacillus cereus AH1134
15 reactions and 17 genes.

1. 1-deoxy-D-xylulose 5-phosphate synthase (DXPS), EC 4.1.3.37
   Glyceraldehyde 3-phosphate + H+ + Pyruvate => CO2 + 1-deoxy-D-xylulose 5-phosphate  (cytosol)
   Genes: 405533.4.3875.peg

2. 1-deoxy-D-xylulose reductoisomerase, reversible (DXPRIr), EC 1.1.1.267
   1-deoxy-D-xylulose 5-phosphate + H+ + NADPH <=> 2-C-methyl-D-erythritol 4-phosphate + NADP+  (cytosol)
   Genes: BCAH1134_RS07895 or WP_009326690.1

3. 2-C-methyl-D-erythritol 4-phosphate cytidylyltransferase (MEPCT), EC 2.7.7.60
   2-C-methyl-D-erythritol 4-phosphate + CTP + H+ => 4-(cytidine 5-diphospho)-2-C-methyl-D-erythritol + Diphosphate  (cytosol)
   Genes: BCAH1134_RS24320 or WP_000288286.1

4. 4-(cytidine 5-diphospho)-2-C-methyl-D-erythritol kinase (CDPMEK), EC 2.7.1.148
   4-(cytidine 5-diphospho)-2-C-methyl-D-erythritol + ATP => 2-phospho-4-(cytidine 5-diphospho)-2-C-methyl-D-erythritol + ADP + H+  (cytosol)
   Genes: BCAH1134_RS26465

5. 2-C-methyl-D-erythritol 2,4-cyclodiphosphate synthase (MECDPS), EC 4.6.1.12
   2-phospho-4-(cytidine 5-diphospho)-2-C-methyl-D-erythritol => 2-C-methyl-D-erythritol 2,4-cyclodiphosphate + CMP  (cytosol)
   Genes: BCAH1134_RS24325 or WP_000488388.1

6. 2C-methyl-D-erythritol 2,4 cyclodiphosphate dehydratase (MECDPDH2), EC 1.17.7.1
   2-C-methyl-D-erythritol 2,4-cyclodiphosphate + NADH => 1-hydroxy-2-methyl-2-(E)-butenyl 4-diphosphate + H2O + NAD+  (cytosol)
   Genes: BCAH1134_RS19970

7. 1-hydroxy-2-methyl-2-(E)-butenyl 4-diphosphate reductase (dmpp) (DMPPS), EC 1.17.1.2
   1-hydroxy-2-methyl-2-(E)-butenyl 4-diphosphate + H+ + NADH => Dimethylallyl diphosphate + H2O + NAD+  (cytosol)

8. dimethylallyl-diphosphate:leachianone-G 2-dimethylallyltransferase (LCNGDMAT)
   Dimethylallyl diphosphate + Leachianone G <=> Diphosphate + Sophoraflavanone G  (cytosol)
   Genes: BCAH1134_RS06085

9. dimethylallyl-diphosphate:naringenin 8-dimethylallyltransferase (NGNDMAT)
   Dimethylallyl diphosphate + Naringenin <=> Flavaprenin + Diphosphate  (cytosol)
   Genes: BCAH1134_RS08840 or WP_000536385.1 or BCAH1134_RS12525

10. geranylgeranyltranstransferase (GGTT), EC 2.5.1.81
   2-trans,6-trans,10-trans-geranylgeranyl diphosphate(3-) + Isopentenyl diphosphate => all-trans-Pentaprenyl diphosphate + Diphosphate  (cytosol)
   Genes: (BCAH1134_RS17575 or WP_000776086.1) or BCAH1134_RS17585

11. trans-pentaprenyltranstransferase (PPTT), EC 2.5.1.90
   Isopentenyl diphosphate + all-trans-Pentaprenyl diphosphate => all-trans-Hexaprenyl diphosphate + Diphosphate  (cytosol)
   Genes: (BCAH1134_RS17575 or WP_000776086.1) or BCAH1134_RS17585

12. trans-hexaprenyltranstransferase (HEXTT), EC 2.5.1.30
   all-trans-Hexaprenyl diphosphate + Isopentenyl diphosphate => all-trans-Heptaprenyl diphosphate + Diphosphate  (cytosol)
   Genes: (WP_000776086.1 or BCAH1134_RS17575) and BCAH1134_RS17585

13. all-trans-Heptaprenyltransferase (HETT), EC 2.5.1.90
   all-trans-Heptaprenyl diphosphate + Isopentenyl diphosphate => all-trans-Octaprenyl diphosphate + Diphosphate  (cytosol)

14. S-prenyl-L-cysteine:oxygen oxidoreductase (PCYSOR)
   H2O + O2 + Prenyl-L-cysteine => L-cysteine + Hydrogen peroxide + Prenal  (cytosol)
   Genes: WP_001291890.1

15. prenyl transferase (PREN), EC 2.5.1.30
   Farnesyl diphosphate + 4 Isopentenyl diphosphate => all-trans-Heptaprenyl diphosphate + 4 Diphosphate  (cytosol)

Genes: BCAH1134_RS26465, BCAH1134_RS07895, WP_009326690.1, 405533.4.3875.peg, BCAH1134_RS17575, WP_000776086.1, BCAH1134_RS17585, BCAH1134_RS06085, BCAH1134_RS19970, BCAH1134_RS24325, WP_000488388.1, BCAH1134_RS24320, WP_000288286.1, BCAH1134_RS08840, WP_000536385.1, BCAH1134_RS12525, WP_001291890.1